Butanoate metabolism in Homo sapiens
Subsystem of GeneralModel (HelikarLab/COMO), a genome-scale metabolic model of Homo sapiens. It holds 3 reactions and 9 genes.

reaction | equation | compartment | EC | gene rule | PMID
Acyl-CoA dehydrogenase (butanoyl-CoA), mitochondrial | Butanoyl Coenzyme A + FAD → Crotonoyl Coenzyme A + FADH2 | mitochondrion | 1.3.99.2 | ACAD10 or ACADSB or ACADS or ACADM or ACAD11 or ACAD8 or ACAD9 | -
3-hydroxybutyryl-CoA dehydratase, mitochondrial | Crotonoyl Coenzyme A + H2O ⇌ (R)-3-Hydroxybutanoyl Coenzyme A | mitochondrion | 4.2.1.55 | ECHDC2 | -
3-Hydroxybutanoate:NAD+ oxidoreductase, mitochondria | (R)-3-Hydroxybutyrate + NAD+ ⇌ Acetoacetate + H+ + NADH | mitochondrion | 1.1.1.30 | BDH1 | -